cerevisiaeMod2accoa (notblank/Sacaromises-B-and-C): Glycine and Serine Metabolism
Organism: Saccharomyces cerevisiae S288C
11 reactions and 14 genes.
The model file names no subsystems; reactions are grouped by the subsystem or pathway that their identifiers have in BiGG, VMH, KEGG or MetaCyc, so a group may be only a fragment of its pathway.

1. Alanine glyoxylate aminotransferase  irreversible, EC 2.6.1.44
   L-Alanine + Glyoxylate -> Glycine + Pyruvate  (cytosol)
   Genes: AGX1 [YFL030W]

2. Glycine hydroxymethyltransferase, reversible, EC 2.1.2.1
   L-Serine + 5,6,7,8-Tetrahydrofolate <-> Glycine + H2O + 5,10-Methylenetetrahydrofolate  (cytosol)
   Genes: SHM2 [YLR058C]

3. Glycine cleavage complex  lipoamide   mitochondrial, EC 1.8.1, 1.8.1.4
   Dihydrolipoamide + NAD+ <-> H+ + Lipoamide + NADH  (mitochondria)
   Genes: GCV1 [YDR019C] and GCV2 [YMR189W] and GCV3 [YAL044C] and LPD1 [YFL018C]

4. Glycine C-acetyltransferase, EC 2.3.1.29, 2.3.1.37
   L-2-Amino-3-oxobutanoate + CoA -> Acetyl-CoA + Glycine  (cytosol)

5. Glycine cleavage system  mitochondrial, EC 1.4.4.2, 1.8.1.4, 2.1.2.10
   Glycine + NAD+ + 5,6,7,8-Tetrahydrofolate -> CO2 + 5,10-Methylenetetrahydrofolate + NADH + Ammonium  (mitochondria)
   Genes: GCV1 [YDR019C] and GCV2 [YMR189W] and GCV3 [YAL044C] and LPD1 [YFL018C]

6. Homoserine dehydrogenase  NADH   irreversible, EC 1.1.1.3
   L-Aspartate 4-semialdehyde + H+ + NADH -> L-Homoserine + NAD+  (cytosol)
   Genes: HOM6 [YJR139C]

7. Phosphoglycerate dehydrogenase, EC 1.1.1.95
   3-Phospho-D-glycerate + NAD+ -> 3-Phosphohydroxypyruvate + H+ + NADH  (cytosol)
   Genes: SER3 [YER081W] or SER33 [YIL074C]

8. Phosphoserine transaminase, EC 2.6.1.52
   3-Phosphohydroxypyruvate + L-Glutamate -> 2-Oxoglutarate + O-Phospho-L-serine  (cytosol)
   Genes: SER1 [YOR184W]

9. Phosphoserine phosphatase (L-serine), EC 3.1.3.3
   H2O + O-Phospho-L-serine -> Phosphate + L-Serine  (cytosol)
   Genes: SER2 [YGR208W]

10. L-serine dehydrogenase, EC 1.1.1.276
   NADP+ + L-Serine <-> 2-Aminomalonate semialdehyde + H+ + NADPH  (cytosol)
   Genes: ORA1 [YMR226C]

11. L-serine deaminase, EC 4.3.1.15, 4.3.1.17, 4.3.1.19
   L-Serine -> Ammonium + Pyruvate  (cytosol)
   Genes: CHA1 [YCL064C] or SDL1 [YIL167W]

Genes: AGX1, GCV1, GCV2, GCV3, LPD1, SHM2, HOM6, ORA1, SER3, SER33, SER1, SER2, CHA1, SDL1